1574263.0 (lanl/friendlyNets): Arginine and proline metabolism
Organism: Candidatus Stoquefichus sp. KLE1796
13 reactions and 17 genes.
The model file names no subsystems; reactions are grouped by the subsystem or pathway that their identifiers have in BiGG, VMH, KEGG or MetaCyc, so a group may be only a fragment of its pathway.

- 2-Oxoglutarate + N-Acetylornithine <-> 2-Acetamido-5-oxopentanoate + L-Glutamate in the cytosol. N2-Acetyl-L-ornithine:2-oxoglutarate aminotransferase (EC 2.6.1.11), encoded by WP_050638616.1.
- L-Glutamate + ATP -> L-Glutamyl 5-phosphate + ADP in the cytosol. ATP:L-glutamate 5-phosphotransferase (EC 2.7.2.11), encoded by WP_050636309.1.
- NADPH + H+ + L-Glutamyl 5-phosphate -> L-Glutamate5-semialdehyde + NADP + Phosphate in the cytosol. L-glutamate-5-semialdehyde:NADP+ 5-oxidoreductase (phosphorylating) (EC 1.2.1.41), encoded by WP_050636310.1.
- L-Glutamate5-semialdehyde -> H2O + H+ + 1-Pyrroline-5-carboxylate in the cytosol. L-glutamate 5-semialdehyde dehydratase (spontaneous), no gene assigned.
- NADP + L-Proline <-> 1-Pyrroline-5-carboxylate + NADPH + 2 H+ in the cytosol. L-Proline:NADP+ 5-oxidoreductase (EC 1.5.1.2), encoded by WP_050638589.1.
- NAD + L-Proline <-> NADH + 2 H+ + 1-Pyrroline-5-carboxylate in the cytosol. L-Proline:NAD+ 5-oxidoreductase (EC 1.5.1.2), encoded by WP_050638589.1.
- Acetyl-CoA + L-Glutamate -> N-Acetyl-L-glutamate + CoA + H+ in the cytosol. Acetyl-CoA:L-glutamate N-acetyltransferase (EC 2.3.1.1), encoded by WP_050637222.1 or WP_050637312.1 or WP_050635976.1 or WP_050636332.1 or WP_050637345.1 or WP_050636127.1 or WP_050637500.1 or WP_050635555.1 or WP_050637926.1.
- N-Acetylornithine + L-Glutamate <-> Ornithine + N-Acetyl-L-glutamate in the cytosol. N2-Acetyl-L-ornithine:L-glutamate N-acetyltransferase (EC 2.3.1.35), encoded by WP_050637222.1.
- Ornithine + Carbamoylphosphate -> Phosphate + H+ + Citrulline in the cytosol. Carbamoyl-phosphate:L-ornithine carbamoyltransferase (EC 2.1.3.3), encoded by WP_050637224.1.
- ATP + N-Acetyl-L-glutamate <-> n-acetylglutamyl-phosphate + ADP in the cytosol. ATP:N-acetyl-L-glutamate 5-phosphotransferase (EC 2.7.2.8), encoded by WP_050637223.1.
- NADPH + H+ + n-acetylglutamyl-phosphate -> NADP + Phosphate + 2-Acetamido-5-oxopentanoate in the cytosol. N-acetyl-L-glutamate-5-semialdehyde:NADP+ 5-oxidoreductase (phosphrylating) (EC 1.2.1.38), encoded by WP_050637221.1.
- 4-Aminobutanal + H2O + NADP -> GABA + NADPH + 2 H+ in the cytosol. 4-Aminobutyraldehyde:NAD+ oxidoreductase (EC 1.2.1.3), encoded by WP_050636902.1.
- H2O + NAD + 4-Aminobutanal -> NADH + 2 H+ + GABA in the cytosol. 4-aminobutanal:NAD+ 1-oxidoreductase (EC 1.2.1.-, 1.2.1.19, 1.2.1.3), encoded by WP_050636902.1.

Genes: WP_050636309.1, WP_050637222.1, WP_050637312.1, WP_050635976.1, WP_050636332.1, WP_050637345.1, WP_050636127.1, WP_050637500.1, WP_050635555.1, WP_050637926.1, WP_050638616.1, WP_050637223.1, WP_050638589.1, WP_050636902.1, WP_050636310.1, WP_050637221.1, WP_050637224.1